One subsystem of AGORA2 Aeromonas veronii AMC34, a genome-scale metabolic model of Aeromonas veronii AMC34, version 2.01: 3 reactions and 2 genes.

- Glycodeoxycholic Acid + H2O -> deoxycholic acid + Glycine + H+ in the periplasm. Glycodeoxycholate hydrolysis by bile salt hydrolase (EC 3.5.1.24), periplasmatic, no gene assigned.
- 3alpha,7alpha,12alpha,24-Tetrahydroxy-5beta-cholestanoyl-CoA + NAD+ <-> 3alpha,7alpha,12alpha-trihydroxy-24-oxo-5beta-cholestan-26-oyl-CoA(4-) + H+ + NADH in the cytosol. rxn03289, encoded by HMPREF1168_RS04725 or HMPREF1168_RS13730.
- H2O + Taurodeoxycholic acid -> deoxycholic acid + Taurine in the periplasm. Taurodeoxycholate hydrolysis by bile salt hydrolase (EC 3.5.1.24), periplasmatic, no gene assigned.

Genes: HMPREF1168_RS04725, HMPREF1168_RS13730

Subsystem: Bile acid metabolism